A KEGG organism pathway
Organism: Novosphingobium sp. THN1 (Prokaryotes > Bacteria > Alphaproteobacteria > Novosphingobium)
Genes are placed on KEGG's reference pathway by orthology. The organism may not use every step.
Only part of this genome's gene assignments is listed here.

Reactions:
* (3S,6R)-6-Isopropenyl-3-methyl-2-oxo-oxepanone => (5R)-6-Hydroxy-5-isopropenyl-2-methylhexanoate. (3S,6R)-6-Isopropenyl-3-methyl-2-oxo-oxepanone + H2O <=> (5R)-6-Hydroxy-5-isopropenyl-2-methylhexanoate (R06391, EC 3.1.1.83). Catalysed by epsilon-lactone hydrolase: C7W88_20550.
* (4R,7R)-4-Isopropenyl-7-methyl-2-oxo-oxepanone => (3R)-6-Hydroxy-3-isopropenyl-heptanoate. (4R,7R)-4-Isopropenyl-7-methyl-2-oxo-oxepanone + H2O <=> (3R)-6-Hydroxy-3-isopropenyl-heptanoate (R06390, EC 3.1.1.83). Catalysed by epsilon-lactone hydrolase: C7W88_20550.
* Perillyl aldehyde => Perillic acid. Perillyl aldehyde + H2O + NAD+ <=> Perillic acid + NADH + H+ (R06366, EC 1.2.1.3). Catalysed by aldehyde dehydrogenase (NAD+): C7W88_02945, C7W88_09635, C7W88_15340, C7W88_20095.
* (3S,6S)-6-Isopropenyl-3-methyl-2-oxo-oxepanone => (5S)-6-Hydroxy-5-isopropenyl-2-methylhexanoate. (3S,6S)-6-Isopropenyl-3-methyl-2-oxo-oxepanone + H2O <=> (5S)-6-Hydroxy-5-isopropenyl-2-methylhexanoate (R06393, EC 3.1.1.83). Catalysed by epsilon-lactone hydrolase: C7W88_20550.
* (4S,7R)-4-Isopropenyl-7-methyl-2-oxo-oxepanone => (3S)-6-Hydroxy-3-isopropenyl-heptanoate. (4S,7R)-4-Isopropenyl-7-methyl-2-oxo-oxepanone + H2O <=> (3S)-6-Hydroxy-3-isopropenyl-heptanoate (R06392, EC 3.1.1.83). Catalysed by epsilon-lactone hydrolase: C7W88_20550.
* Limonene-1,2-epoxide => Limonene-1,2-diol. Limonene-1,2-epoxide + H2O <=> Limonene-1,2-diol (R05784, EC 3.3.2.8). Catalysed by limonene-1,2-epoxide hydrolase: C7W88_13130, C7W88_18060.
* (4S)-Limonene-1,2-epoxide => (1R,2R,4S)-Limonene-1,2-diol. (4S)-Limonene-1,2-epoxide + H2O <=> (1R,2R,4S)-Limonene-1,2-diol (R09387, EC 3.3.2.8). Catalysed by limonene-1,2-epoxide hydrolase: C7W88_13130, C7W88_18060.

Name of this pathway: Limonene and pinene degradation - Novosphingobium sp. THN1
KEGG pathway not00903
Class: Metabolism > Metabolism of terpenoids and polyketides
